Cardiolipin Biosynthesis CL(i-12:0/i-12:0/a-25:0/i-14:0) (SMP0051160, PW052068)

Organism: Homo sapiens
Category: Metabolite Pathway / Disease

Summary:
Cardiolipin (CL) is an important component of the inner mitochondrial membrane where it constitutes about 20% of the total lipid composition. It is essential for the optimal function of numerous enzymes that are involved in mitochondrial energy metabolism. (Wikipedia) Cardiolipin biosynthesis occurs mainly in the mitochondria, but there also exists an alternative synthesis route for CDP-diacylglycerol that takes place in the endoplasmic reticulum. This second route may supplement this pathway. All membrane-localized enzymes are coloured dark green in the image. First, dihydroxyacetone phosphate (or glycerone phosphate) from glycolysis is used by the cytosolic enzyme glycerol-3-phosphate dehydrogenase [NAD(+)] to synthesize sn-glycerol 3-phosphate. Second, the mitochondrial outer membrane enzyme glycerol-3-phosphate acyltransferase esterifies an acyl-group to the sn-1 position of sn-glycerol 3-phosphate to form 1-acyl-sn-glycerol 3-phosphate (lysophosphatidic acid or LPA). Third, the enzyme 1-acyl-sn-glycerol-3-phosphate acyltransferase converts LPA into phosphatidic acid (PA or 1,2-diacyl-sn-glycerol 3-phosphate) by esterifying an acyl-group to the sn-2 position of the glycerol backbone. PA is then transferred to the inner mitochondrial membrane to continue cardiolipin synthesis. Fourth, magnesium-dependent phosphatidate cytidylyltransferase catalyzes the conversion of PA into CDP-diacylglycerol. Fifth, CDP-diacylglycerol--glycerol-3-phosphate 3-phosphatidyltransferase synthesizes phosphatidylglycerophosphate (PGP). Sixth, phosphatidylglycerophosphatase and protein-tyrosine phosphatase dephosphorylates PGP to form phosphatidylglycerol (PG). Last, cardiolipin synthase catalyzes the synthesis of cardiolipin by transferring a phosphatidyl group from a second CDP-diacylglycerol to PG. It requires a divalent metal cation cofactor. Newly synthesized cardiolipins undergo remodeling, a process carried out by the enzyme tafazzin. A mutated tafazzin gene disrupts this post-synthetic remodeling and causes Barth syndrome (BTHS), an X-linked human disease (PMID: 16973164). BTHS patients seem to lack acyl specificity and consequently, many potential cardiolipin species can exist (PMID: 16226238).

Proteins:
Phosphatidate cytidylyltransferase 2 (CDS2, O95674); Cardiolipin synthase (CRLS1, Q9UJA2); CDP-diacylglycerol--glycerol-3-phosphate 3-phosphatidyltransferase, mitochondrial (PGS1, Q32NB8); Glycerol-3-phosphate acyltransferase 1, mitochondrial (GPAM, Q9HCL2); Glycerol-3-phosphate dehydrogenase [NAD(+)], cytoplasmic (GPD1, P21695); Phosphatidylglycerophosphatase and protein-tyrosine phosphatase 1 (PTPMT1, Q8WUK0); 1-acyl-sn-glycerol-3-phosphate acyltransferase epsilon (AGPAT5, Q9NUQ2)

Metabolites:
CDP-DG(a-25:0/i-14:0); CDP-DG(i-12:0/i-12:0); CL(i-12:0/i-12:0/a-25:0/i-14:0); Coenzyme A; Cytidine monophosphate; Cytidine triphosphate; Dihydroxyacetone phosphate; Glycerol 3-phosphate; Hydrogen Ion; Isododecanoyl-CoA; LPA(i-12:0/0:0); NAD; NADH; PA(i-12:0/i-12:0); PG(i-12:0/i-12:0); PGP(i-12:0/i-12:0); Phosphate; Pyrophosphate; Water

Reactions and transport:
1. NADH + Dihydroxyacetone phosphate + Hydrogen Ion => NAD + Glycerol 3-phosphate; enzyme: Glycerol-3-phosphate dehydrogenase [NAD(+)], cytoplasmic (GPD1)
2. Isododecanoyl-CoA + Glycerol 3-phosphate => Coenzyme A + LPA(i-12:0/0:0); enzyme: Glycerol-3-phosphate acyltransferase 1, mitochondrial (GPAM)
3. LPA(i-12:0/0:0) + Isododecanoyl-CoA => Coenzyme A + PA(i-12:0/i-12:0); enzyme: 1-acyl-sn-glycerol-3-phosphate acyltransferase epsilon (AGPAT5)
4. PA(i-12:0/i-12:0) + Cytidine triphosphate => Pyrophosphate + CDP-DG(i-12:0/i-12:0); enzyme: Phosphatidate cytidylyltransferase 2 (CDS2); EC 2.7.7.41
5. CDP-DG(i-12:0/i-12:0) + Glycerol 3-phosphate => Cytidine monophosphate + PGP(i-12:0/i-12:0); enzyme: CDP-diacylglycerol--glycerol-3-phosphate 3-phosphatidyltransferase, mitochondrial (PGS1); EC 2.7.8.5
6. Water + PGP(i-12:0/i-12:0) => PG(i-12:0/i-12:0) + Phosphate; enzyme: Phosphatidylglycerophosphatase and protein-tyrosine phosphatase 1 (PTPMT1)
7. PG(i-12:0/i-12:0) + CDP-DG(a-25:0/i-14:0) => Cytidine monophosphate + CL(i-12:0/i-12:0/a-25:0/i-14:0); enzyme: Cardiolipin synthase (CRLS1)

Linked pathways:
Glycolysis via Dihydroxyacetone phosphate

References:
PMID 16678169, PMID 21173190, PMID 22409430, PMID 18238778, PMID 16460752, PMID 24549054, PMID 7772607, PMID 14702039, PMID 17974005